One subsystem of Path2Models BMID000000140815, a genome-scale metabolic model of Haemophilus influenzae (strain 86-028NP): 2 reactions and 2 genes.
The model assigns no subsystems; reactions are grouped by the KEGG pathway of their KEGG reaction, so a group may be only a fragment of its pathway. Arrows are two-way because the pipeline did not curate directions.

1. dTDPglucose 4,6-hydro-lyase, EC 4.2.1.46
   H2O + dTDP-4-dehydro-6-deoxy-alpha-D-glucose ⇌ dTDP-alpha-D-glucose  (intracellular)
   Genes: NTHI1037 or MetaCyc_GJ89_988_MONOMER

2. dTTP:alpha-D-glucose-1-phosphate thymidylyltransferase, EC 2.7.7.24, 2.7.7.33
   H(+) + diphosphate(3-) + dTDP-alpha-D-glucose ⇌ H(+) + dTTP(3-) + alpha-D-glucose 1-phosphate(2-)  (intracellular)

Genes: NTHI1037, MetaCyc_GJ89_988_MONOMER

Subsystem: Polyketide sugar unit biosynthesis